Homologous recombination - Nostoc sp. UHCC 0302
KEGG pathway nosz03440
Organism: Nostoc sp. UHCC 0302 (Prokaryotes > Bacteria > Cyanobacteriota > Nostoc)
Projected from a reference pathway through KEGG orthologs, so not all of it need apply to this organism.
Only part of this genome's gene assignments is listed here.
Class: Genetic Information Processing > Replication and repair

Genes:
- ruvC (WKK05_04985): crossover junction endodeoxyribonuclease RuvC [K01159; EC 3.1.21.10]
- dnaG (WKK05_17230): DNA primase [K02316; EC 2.7.7.101]
- polA (WKK05_33865): DNA polymerase I [K02335; EC 2.7.7.7]
- dnaN (WKK05_31635): DNA polymerase III subunit beta [K02338; EC 2.7.7.7]
- holB (WKK05_30260): DNA polymerase III subunit delta' [K02341; EC 2.7.7.7]
- ruvB (WKK05_22980): holliday junction DNA helicase RuvB [K03551; EC 5.6.2.4]
- recA (WKK05_09525): recombination protein RecA [K03553]
- recF (WKK05_34055): DNA replication and repair protein RecF [K03629]
- recN (WKK05_35035): DNA repair protein RecN (Recombination protein N) [K03631]
- recG (WKK05_18370): ATP-dependent DNA helicase RecG [K03655; EC 5.6.2.4]
- priA (WKK05_00615): primosomal protein N' (replication factor Y) (superfamily II helicase) [K04066; EC 5.6.2.4]
- WKK05_15575: DHH family phosphoesterase [K07462; EC 3.1.-.-]
